Pathway: Biosynthesis of nucleotide sugars - Mycobacterium ulcerans
KEGG pathway mul01250
Organism: Mycobacterium ulcerans (Prokaryotes > Bacteria > Actinomycetota > Mycobacterium)
The steps and any description are KEGG's general ones. This genome's genes are matched to them by orthology.
Class: Pathway map

UDP-MurNAc biosynthesis, Fru-6P => UDP-MurNAc (module M00995, complete in this genome):
1) D-Fructose 6-phosphate => D-Glucosamine 6-phosphate. L-Glutamine + D-Fructose 6-phosphate <=> L-Glutamate + D-Glucosamine 6-phosphate (R00768, EC 2.6.1.16). Catalysed by glutamine---fructose-6-phosphate transaminase (isomerizing): glmS (MUL_0872).
2) D-Glucosamine 6-phosphate => alpha-D-Glucosamine 1-phosphate. alpha-D-Glucosamine 1-phosphate <=> D-Glucosamine 6-phosphate (R02060, EC 5.4.2.10). Catalysed by phosphoglucosamine mutase: mrsA (MUL_0866).
3) alpha-D-Glucosamine 1-phosphate => N-Acetyl-alpha-D-glucosamine 1-phosphate. Acetyl-CoA + alpha-D-Glucosamine 1-phosphate <=> CoA + N-Acetyl-alpha-D-glucosamine 1-phosphate (R05332, EC 2.3.1.157). Catalysed by bifunctional UDP-N-acetylglucosamine pyrophosphorylase / glucosamine-1-phosphate N-acetyltransferase: glmU (MUL_4637).
4) N-Acetyl-alpha-D-glucosamine 1-phosphate => UDP-N-acetyl-alpha-D-glucosamine. UTP + N-Acetyl-alpha-D-glucosamine 1-phosphate <=> Diphosphate + UDP-N-acetyl-alpha-D-glucosamine (R00416, EC 2.7.7.23). Catalysed by bifunctional UDP-N-acetylglucosamine pyrophosphorylase / glucosamine-1-phosphate N-acetyltransferase: glmU.
5) UDP-N-acetyl-alpha-D-glucosamine => UDP-N-acetyl-3-(1-carboxyvinyl)-D-glucosamine. Phosphoenolpyruvate + UDP-N-acetyl-alpha-D-glucosamine <=> UDP-N-acetyl-3-(1-carboxyvinyl)-D-glucosamine + Orthophosphate (R00660, EC 2.5.1.7). Catalysed by UDP-N-acetylglucosamine 1-carboxyvinyltransferase: murA (MUL_3950).
6) UDP-N-acetyl-3-(1-carboxyvinyl)-D-glucosamine => UDP-N-acetylmuramate. UDP-N-acetylmuramate + NAD+ <=> UDP-N-acetyl-3-(1-carboxyvinyl)-D-glucosamine + NADH + H+ (R03191, EC 1.3.1.98). Catalysed by UDP-N-acetylmuramate dehydrogenase: murB (MUL_4552). Alternatively: UDP-N-acetylmuramate + NADP+ <=> UDP-N-acetyl-3-(1-carboxyvinyl)-D-glucosamine + NADPH + H+ (R03192, EC 1.3.1.98). Catalysed by UDP-N-acetylmuramate dehydrogenase: murB.

UDP-Glc biosynthesis, Glc => UDP-Glc (module M00549, complete in this genome):
1) alpha-D-Glucose => alpha-D-Glucose 6-phosphate. ATP + alpha-D-Glucose <=> ADP + alpha-D-Glucose 6-phosphate (R01786, EC 2.7.1.2). Catalysed by glucokinase: MUL_0739. Alternatively: Polyphosphate + alpha-D-Glucose <=> Polyphosphate + alpha-D-Glucose 6-phosphate (R02189, EC 2.7.1.63). Catalysed by polyphosphate glucokinase: ppgK (MUL_3340).
2) alpha-D-Glucose 6-phosphate => D-Glucose 1-phosphate. D-Glucose 1-phosphate <=> alpha-D-Glucose 6-phosphate (R00959, EC 5.4.2.2). Catalysed by phosphoglucomutase: pgmA (MUL_3442).
3) D-Glucose 1-phosphate => UDP-glucose. UTP + D-Glucose 1-phosphate <=> Diphosphate + UDP-glucose (R00289, EC 2.7.7.9). Catalysed by UTP--glucose-1-phosphate uridylyltransferase: galU (MUL_4693).

dTDP-L-Rha biosynthesis, Glc-1P => dTDP-L-Rha (module M00793, complete in this genome):
1) D-Glucose 1-phosphate => dTDP-glucose. dTTP + D-Glucose 1-phosphate <=> Diphosphate + dTDP-glucose (R02328, EC 2.7.7.24). Catalysed by glucose-1-phosphate thymidylyltransferase: rmlA (MUL_0568).
2) dTDP-glucose => dTDP-4-oxo-6-deoxy-D-glucose. dTDP-glucose <=> dTDP-4-oxo-6-deoxy-D-glucose + H2O (R06513, EC 4.2.1.46). Catalysed by dTDP-glucose 4,6-dehydratase: rmlB (MUL_0840).
3) dTDP-4-oxo-6-deoxy-D-glucose <=> dTDP-4-dehydro-beta-L-rhamnose (R06514, EC 5.1.3.13). Catalysed by dTDP-4-dehydrorhamnose 3,5-epimerase: rmlC (MUL_0839).
4) dTDP-4-dehydro-beta-L-rhamnose => dTDP-L-rhamnose. dTDP-L-rhamnose + NADP+ <=> dTDP-4-dehydro-beta-L-rhamnose + NADPH + H+ (R02777, EC 1.1.1.133). Catalysed by dTDP-4-dehydrorhamnose reductase: rmlD (MUL_2612).

GDP-Man biosynthesis, Fru-6P => GDP-Man (module M01000, complete in this genome):
1) D-Fructose 6-phosphate <=> D-Mannose 6-phosphate. D-Mannose 6-phosphate <=> D-Fructose 6-phosphate (R00772, EC 5.3.1.8). Catalysed by mannose-6-phosphate isomerase: manA (MUL_2600).
2) D-Mannose 6-phosphate <=> D-Mannose 1-phosphate (R01818, EC 5.4.2.8). Catalysed by phosphomannomutase: pmmA (MUL_2602), pmmB (MUL_2674).
3) D-Mannose 1-phosphate => GDP-mannose. GTP + D-Mannose 1-phosphate <=> Diphosphate + GDP-mannose (R00885, EC 2.7.7.13). Catalysed by mannose-1-phosphate guanylyltransferase: manB (MUL_2610).

UDP-Gal biosynthesis, Gal => UDP-Gal (module M00554, complete in this genome):
1) alpha-D-Galactose => alpha-D-Galactose 1-phosphate. ATP + alpha-D-Galactose <=> ADP + alpha-D-Galactose 1-phosphate (R01092, EC 2.7.1.6). Catalysed by galactokinase: galK (MUL_0692).
2) alpha-D-Galactose 1-phosphate => UDP-alpha-D-galactose. UDP-glucose + alpha-D-Galactose 1-phosphate <=> D-Glucose 1-phosphate + UDP-alpha-D-galactose (R00955, EC 2.7.7.12). Catalysed by UDPglucose--hexose-1-phosphate uridylyltransferase: galT (MUL_0691).

UDP-Galf biosynthesis, UDP-Glc => UDP-Galf (module M01004, complete in this genome):
1) UDP-glucose <=> UDP-alpha-D-galactose (R00291, EC 5.1.3.2). Catalysed by UDP-glucose 4-epimerase: MUL_2058, galE1 (MUL_4210), galE2 (MUL_4573).
2) UDP-alpha-D-galactose <=> UDP-alpha-D-galactofuranose (R00505, EC 5.4.99.9). Catalysed by UDP-galactopyranose mutase: glf (MUL_4993).

Further reactions:
- UDP-N-acetyl-D-mannosamine => UDP-N-acetyl-D-mannosaminouronate. UDP-N-acetyl-D-mannosamine + 2 NAD+ + H2O <=> UDP-N-acetyl-D-mannosaminouronate + 2 NADH + 2 H+ (R03317, EC 1.1.1.336). Catalysed by UDP-N-acetyl-D-mannosaminuronic acid dehydrogenase: MUL_1511.
- D-Glucose 1-phosphate => ADP-glucose. ATP + D-Glucose 1-phosphate <=> Diphosphate + ADP-glucose (R00948, EC 2.7.7.27). Catalysed by glucose-1-phosphate adenylyltransferase: glgC (MUL_4526).
- dTDP-6-deoxy-beta-L-talose <=> dTDP-L-rhamnose (R10279, EC 5.1.3.25). Catalysed by dTDP-L-rhamnose 4-epimerase: galE3 (MUL_0635).
- alpha-D-Glucose 6-phosphate <=> D-Fructose 6-phosphate (R13199, EC 5.3.1.9). Catalysed by glucose-6-phosphate isomerase: pgi (MUL_4416).
- UDP-L-arabinose <=> UDP-L-arabinofuranose (R09009, EC 5.4.99.9). Catalysed by UDP-galactopyranose mutase: glf.
- D-Fructose => D-Fructose 6-phosphate. ATP + D-Fructose <=> ADP + D-Fructose 6-phosphate (R00760, EC 2.7.1.4). Catalysed by fructokinase: pfkB (MUL_4435).

Modules complete in this genome:
- UDP-Glc biosynthesis, Glc => UDP-Glc (M00549)
- UDP-Gal biosynthesis, Gal => UDP-Gal (M00554)
- dTDP-L-Rha biosynthesis, Glc-1P => dTDP-L-Rha (M00793)
- UDP-GlcNAc biosynthesis, prokaryotes, Fru-6P => UDP-GlcNAc (M00909)
- UDP-MurNAc biosynthesis, Fru-6P => UDP-MurNAc (M00995)
- UDP-Galf biosynthesis, UDP-Glc => UDP-Galf (M01004)
- GDP-Man biosynthesis, Fru-6P => GDP-Man (M01000)
